One subsystem of TFA model of The Consensus Genome-Scale Metabolic Model of Yeast (SchubertP/DeleteriousGenes), a genome-scale metabolic model of Saccharomyces cerevisiae S288C: 8 reactions and 5 genes.

reaction | equation | compartment | EC | gene rule | PMID
Acetoacetate:CoA ligase (AMP-forming) | ATP + CoA + acetoacetate → acetoacetyl-CoA + AMP + diphosphate + flux forward coupling for R_AACOAT | cytoplasm | 6.2.1.16 | - | -
acetaldehyde condensation | 2 acetaldehyde → (R)-acetoin + flux forward coupling for R_ACALDCD | cytoplasm | 4.1.1.-, 4.1.1.1, 4.1.1.43, 4.1.1.74 | PDC6 [YGR087C] or PDC1 [YLR044C] or PDC5 [YLR134W] | 12902239
(R,R)-butanediol dehydrogenase (rev) | (R)-acetoin + H+ + NADH → (R,R)-2,3-butanediol + NAD + flux reverse coupling for R_BTDD_RR | cytoplasm | 1.1.1.4 | BDH1 [YAL060W] | -
(R,R)-butanediol dehydrogenase | (R,R)-2,3-butanediol + NAD → (R)-acetoin + H+ + NADH + flux forward coupling for R_BTDD_RR | cytoplasm | 1.1.1.4 | BDH1 [YAL060W] | -
(R)-Acetoin:NAD+ oxidoreductase | H+ + NADH + diacetyl → (R)-acetoin + NAD + flux forward coupling for R_ACTD | cytoplasm | 1.1.1.303 | BDH2 [YAL061W] | -
meso-2,3-butanediol dehydrogenase | NAD + meso-2,3-butanediol ⇌ H+ + NADH + acetoin | cytoplasm | 1.1.1.- | BDH1 [YAL060W] or BDH2 [YAL061W] | -
Probable diacetyl reductase [(R)-acetoin forming] 2 (EC 1.1.1.303) | NAD [nucleus] + (R)-acetoin [nucleus] → H+ [cytoplasm] + diacetyl [nucleus] + NADH [nucleus] + flux forward coupling for R_r_4154 [cytoplasm] | several | 1.1.1.303 | BDH2 [YAL061W] | -
Probable diacetyl reductase [(R)-acetoin forming] 2 (EC 1.1.1.303) (rev) | H+ [cytoplasm] + diacetyl [nucleus] + NADH [nucleus] → NAD [nucleus] + (R)-acetoin [nucleus] + flux reverse coupling for R_r_4154 [cytoplasm] | several | 1.1.1.303 | BDH2 [YAL061W] | -

Genes: PDC6, PDC1, PDC5, BDH2, BDH1

Subsystem: Butanoate metabolism